One subsystem of AGORA2 Staphylococcus aureus O46, a genome-scale metabolic model of Staphylococcus aureus O46, version 2.01: 5 reactions and 4 genes.

1. Propanoate:CoA ligase (AMP-forming) irreversible
   ATP + H+ + Propionate → Propinol adenylate + Diphosphate  (cytosol)
   Genes: SAO46_RS08910

2. Propinol Adenylate:Coa Ligase (AMP-Forming) Ec:6.2.1.17 Ec:6.2.1.1
   Propinol adenylate + CoA ⇌ AMP + H+ + Propanoyl-CoA  (cytosol)
   Genes: SAO46_RS08910
   MetaNetX MNXR5630

3. ATP:(R)-Glycerate 3-Phosphotransferase Ec:2.7.1.31
   ATP + D-glycerate → 3-Phospho-D-glycerate + ADP + H+  (cytosol)
   Genes: SAO46_RS04090 or SAO46_RS12810
   MetaNetX MNXR2756

4. Isocitrate:NADP+ Oxidoreductase (Decarboxylating) Ec:1.1.1.42
   Isocitrate + NADP+ ⇌ oxalatosuccinate(3-) + H+ + NADPH  (cytosol)
   Genes: SAO46_RS08685
   KEGG R01899; MetaNetX MNXR105340

5. Oxalosuccinate:NADP+ Oxidoreductase (Decarboxylating) Ec:1.1.1.42
   oxalatosuccinate(3-) + H+ → 2-Oxoglutarate + CO2  (cytosol)
   Genes: SAO46_RS08685
   KEGG R00268; MetaNetX MNXR105305

Subsystem: Unassigned